De Novo Triacylglycerol Biosynthesis TG(20:3(8Z,11Z,14Z)/20:4(8Z,11Z,14Z,17Z)/20:4(5Z,8Z,11Z,14Z)) (PW143193)

Organism: Mus musculus
Category: Metabolic
Propagated by homology from PW036047

Summary:
A triglyceride (TG, triacylglycerol, TAG, or triacylglyceride) is an ester derived from glycerol and three fatty acids. Triglycerides are the main constituents of body fat in humans and other animals, as well as vegetable fat. They are also present in the blood to enable the bidirectional transference of adipose fat and blood glucose from the liver, and are a major component of human skin oils. (Wikipedia) De novo biosynthesis of triglycerides is also known as the phosphatidic acid pathway, and it is mainly associated with the liver and adipose tissue. All membrane-localized enzymes are coloured dark green in the image. First, dihydroxyacetone phosphate (or glycerone phosphate) from glycolysis is used by the cytosolic enzyme glycerol-3-phosphate dehydrogenase [NAD(+)] to synthesize sn-glycerol 3-phosphate. Second, the mitochondrial outer membrane enzyme glycerol-3-phosphate acyltransferase esterifies an acyl-group to the sn-1 position of sn-glycerol 3-phosphate to form 1-acyl-sn-glycerol 3-phosphate (lysophosphatidic acid or LPA). The next three steps are localized to the endoplasmic reticulum membrane. The enzyme 1-acyl-sn-glycerol-3-phosphate acyltransferase converts LPA into phosphatidic acid (1,2-diacyl-sn-glycerol 3-phosphate) by esterifying an acyl-group to the sn-2 position of the glycerol backbone. Next, magnesium-dependent phosphatidate phosphatase catalyzes the conversion of phosphatidic acid into diacylglycerol. Last, the enzyme diacylglycerol O-acyltransferase synthesizes triacylglycerol from diacylglycerol and a fatty acyl-CoA.

Reactions among these elements:
1. Dihydroxyacetone phosphate + NADH => Glycerol 3-phosphate + NAD; catalysed by Glycerol-3-phosphate dehydrogenase [NAD(+)], cytoplasmic (Gpd1)
2. Dihomo-γ-Linolenoyl-CoA + Glycerol 3-phosphate => Coenzyme A + LysoPA(20:3(8Z,11Z,14Z)/0:0); catalysed by Glycerol-3-phosphate acyltransferase (Gpam)
3. LysoPA(20:3(8Z,11Z,14Z)/0:0) + Eicosatetraenoyl-CoA => Coenzyme A + PA(20:3(8Z,11Z,14Z)/20:4(8Z,11Z,14Z,17Z)); catalysed by 1-Acyl-sn-glycerol-3-phosphate acyltransferase (Agpat2)
4. PA(20:3(8Z,11Z,14Z)/20:4(8Z,11Z,14Z,17Z)) + Water => DG(20:3(8Z,11Z,14Z)/20:4(8Z,11Z,14Z,17Z)/0:0) + Phosphate; catalysed by Phosphatidate phosphatase (Lpin1)
5. DG(20:3(8Z,11Z,14Z)/20:4(8Z,11Z,14Z,17Z)/0:0) + Arachidonyl-CoA => TG(20:3(8Z,11Z,14Z)/20:4(8Z,11Z,14Z,17Z)/20:4(5Z,8Z,11Z,14Z)) + Coenzyme A; catalysed by Diacylglycerol O-acyltransferase

Proteins:
Glycerol-3-phosphate dehydrogenase [NAD(+)], cytoplasmic (Gpd1, P13707); Glycerol-3-phosphate dehydrogenase [NAD(+)], cytoplasmic (Gpd1, Q5DTS5); Glycerol-3-phosphate acyltransferase; 1-acyl-sn-glycerol-3-phosphate acyltransferase

Genes in the diagram:
Gpam, Agpat1, Lpin1, Dgat1

Metabolites:
Arachidonyl-CoA; Coenzyme A; DG(20:3(8Z,11Z,14Z)/20:4(8Z,11Z,14Z,17Z)/0:0); Dihomo-γ-Linolenoyl-CoA; Dihydroxyacetone phosphate; Eicosatetraenoyl-CoA; Glycerol 3-phosphate; Hydrogen Ion; LysoPA(20:3(8Z,11Z,14Z)/0:0); NAD; NADH; PA(20:3(8Z,11Z,14Z)/20:4(8Z,11Z,14Z,17Z)); Phosphate; TG(20:3(8Z,11Z,14Z)/20:4(8Z,11Z,14Z,17Z)/20:4(5Z,8Z,11Z,14Z)); Water